One subsystem of Lactobacillus aviarius strain UMNLAv9 (Tjmoutinho/Lactobacillus), a genome-scale metabolic model of Ligilactobacillus aviarius: 8 reactions and 7 genes.
The model file names no subsystems; reactions are grouped by the subsystem or pathway that their identifiers have in BiGG, VMH, KEGG or MetaCyc, so a group may be only a fragment of its pathway.

1. sn-Glycero-3-phosphocholine glycerophosphohydrolase, EC 3.1.4.2, 3.1.4.46
   H2O + Glycerophosphocholine → H+ + Glycerol-3-phosphate + Choline  (cytosol)
   Genes: 1606__SBML_DOT3SBML_DOT__peg_._470

2. sn-Glycerol-3-phosphate:NADP+ 2-oxidoreductase, EC 1.1.1.94
   NADP + Glycerol-3-phosphate ⇌ NADPH + H+ + Glycerone-phosphate  (cytosol)
   Genes: 1606__SBML_DOT3SBML_DOT__peg_._647 or 1606__SBML_DOT3SBML_DOT__peg_._647

3. sn-Glycerol-3-phosphate:NAD+ 2-oxidoreductase, EC 1.1.1.8, 1.1.1.94
   NAD + Glycerol-3-phosphate ⇌ NADH + H+ + Glycerone-phosphate  (cytosol)
   Genes: 1606__SBML_DOT3SBML_DOT__peg_._647 or 1606__SBML_DOT3SBML_DOT__peg_._647

4. sn-Glycero-3-phosphoethanolamine glycerophosphohydrolase, EC 3.1.4.2, 3.1.4.46
   H2O + Glycerophosphoethanolamine ⇌ H+ + Glycerol-3-phosphate + Aminoethanol  (cytosol)
   Genes: 1606__SBML_DOT3SBML_DOT__peg_._470

5. CTP:sn-glycerol-3-phosphate cytidylyltransferase, EC 2.7.7.39
   CTP + Glycerol-3-phosphate ⇌ PPi + CDPglycerol  (cytosol)
   Genes: 1606__SBML_DOT3SBML_DOT__peg_._1484 or 1606__SBML_DOT3SBML_DOT__peg_._403

6. ethanolamine ammonia-lyase (acetaldehyde-forming), EC 4.3.1.7
   Aminoethanol ⇌ NH3 + Acetaldehyde  (cytosol)
   Genes: 1606__SBML_DOT3SBML_DOT__peg_._505

7. ATP:choline phosphotransferase, EC 2.7.1.32
   ATP + Choline ⇌ ADP + H+ + Phosphocholine  (cytosol)
   Genes: 1606__SBML_DOT3SBML_DOT__peg_._718

8. CTP:ethanolamine-phosphate cytidylyltransferase, EC 2.7.7.14
   CTP + Phosphoethanolamine ⇌ PPi + CDPethanolamine  (cytosol)
   Genes: 1606__SBML_DOT3SBML_DOT__peg_._1338

Subsystem: Glycerophospholipid metabolism